UTI89 (PaulineGHG/aucomana): poly(glycerol phosphate) wall teichoic acid biosynthesis
Organism: an organism or community that the file does not name
3 reactions and 4 genes.

1. undecaprenyl-phosphate alpha-N-acetylglucosaminyl transferase
   UDP-N-acetyl-α-D-glucosamine + di-trans,octa-cis-undecaprenyl phosphate -> α-D-GlcNAc-PP-Und + UMP  (cytosol)
   Genes: UTI89_C4340

2. putative peptide synthetase
   ATP + D-alanine + a holo [D-alanyl carrier protein] -> a D-alanyl-[D-alanyl carrier protein] + AMP + diphosphate  (cytosol)
   Genes: (UTI89_C2219) or (UTI89_C2210)

3. UDP-N-acetylglucosamine 2-epimerase
   UDP-N-acetyl-α-D-glucosamine <-> UDP-N-acetyl-α-D-mannosamine  (cytosol)
   Genes: UTI89_C4342

Genes: UTI89_C4340, UTI89_C2219, UTI89_C2210, UTI89_C4342